assimilatory sulfate reduction II in an organism or community that the file does not name
Subsystem of C_beijerinckii_791 (DriesClose/Validation-PaRMMoSaHN), a genome-scale metabolic model of an organism or community that the file does not name. It holds 3 reactions and 3 genes.

- ATP + Sulfate ⇌ PPi + APS in the cytosol. ATP:sulfate adenylyltransferase (EC 2.7.7.4), encoded by HFBJIN_21290 and HFBJIN_21295. KEGG R00529; MetaNetX MNXR104240.
- ATP + Selenate → PPi + H+ + Adenylylselenate in the cytosol. ATP:selenate adenylyltransferase (EC 2.7.7.4), encoded by HFBJIN_21290 and HFBJIN_21295. KEGG R04929; MetaNetX MNXR109227.
- 6 H+ + Sulfite + 6 Reducedferredoxin → 3 H2O + H2S + 6 Oxidizedferredoxin in the cytosol. sulphite reductase (EC 1.8.7.1), encoded by HFBJIN_04625.